Phenylalanine metabolism in Enterococcus faecalis str Symbioflor 1
Subsystem of AGORA2 Enterococcus faecalis str Symbioflor 1, a genome-scale metabolic model of Enterococcus faecalis str Symbioflor 1, version 2.01. It holds 13 reactions and 17 genes.

- D-Erythrose 4-phosphate + Water + Phosphoenolpyruvate -> 2-Dehydro-3-deoxy-D-arabino-heptonate 7-phosphate + hydrogenphosphate in the cytosol. 3-deoxy-D-arabino-heptulosonate 7-phosphate synthetase (EC 4.1.2.15), encoded by EFS1_RS06835 and unknown genes.
- 2-Dehydro-3-deoxy-D-arabino-heptonate 7-phosphate -> 3-Dehydroquinate + hydrogenphosphate in the cytosol. 3-dehydroquinate synthase (EC 4.2.3.4), encoded by WP_002369401.1 or EFS1_RS06840.
- 3-Dehydroquinate -> 3-Dehydroshikimate + Water in the cytosol. 3-dehydroquinate dehydratase, irreversible (EC 4.2.1.10), encoded by EFS1_RS07675.
- 3-Dehydroshikimate + proton + Nicotinamide adenine dinucleotide phosphate - reduced <-> Nicotinamide adenine dinucleotide phosphate + Shikimate in the cytosol. shikimate dehydrogenase (EC 1.1.1.25), encoded by EFS1_RS06830 or WP_002357585.1.
- ATP + Shikimate -> ADP + proton + Shikimate 5-phosphate in the cytosol. shikimate kinase (EC 2.7.1.71), encoded by 1261557.3.1323_1.peg.
- Phosphoenolpyruvate + Shikimate 5-phosphate <-> 5-O-(1-Carboxyvinyl)-3-phosphoshikimate + hydrogenphosphate in the cytosol. 3-phosphoshikimate 1-carboxyvinyltransferase (EC 2.5.1.19), encoded by 1261557.3.1322.peg.
- 5-O-(1-Carboxyvinyl)-3-phosphoshikimate -> chorismate + hydrogenphosphate in the cytosol. chorismate synthase (EC 4.2.3.5), encoded by 1261557.3.1320.peg.
- chorismate -> Prephenate in the cytosol. chorismate mutase (EC 5.4.99.5), encoded by 1261557.3.191_10.peg or 1261557.3.2393_10.peg or 1261557.3.892_10.peg.
- L-Arogenate + Oxaloacetate <-> L-aspartate + Prephenate in the cytosol. L-arogenate:2-oxoglutarate aminotransferase (EC 2.6.1.57), encoded by 1261557.3.110_21.peg or 1261557.3.1904_21.peg or 1261557.3.717_21.peg.
- proton + Prephenate -> Carbon dioxide + Water + keto-phenylpyruvate in the cytosol. prephenate dehydratase (EC 4.2.1.51), encoded by 1261557.3.1324_13.peg.
- 2-Oxoglutarate + L-phenylalanine <-> L-glutamate + keto-phenylpyruvate in the cytosol. Phenylalanine Transaminase (EC 2.6.1.1, 2.6.1.42, 2.6.1.5, 2.6.1.57, 2.6.1.58, 2.6.1.9), encoded by 1261557.3.110_21.peg or 1261557.3.1904_21.peg or 1261557.3.717_21.peg.
- proton + keto-phenylpyruvate -> Carbon dioxide + phenylacetaldehyde in the cytosol. Phenylpyruvate decarboxylase, encoded by WP_002388895.1.
- trans-4-coumarate + proton <-> 4-Vinylphenol + Carbon dioxide in the cytosol. phenylacrylic acid decarboxylase, encoded by WP_002388895.1.

Genes: 1261557.3.191_10.peg, 1261557.3.2393_10.peg, 1261557.3.892_10.peg, 1261557.3.1320.peg, EFS1_RS06835, WP_002369401.1, EFS1_RS06840, EFS1_RS07675, 1261557.3.110_21.peg, 1261557.3.1904_21.peg, 1261557.3.717_21.peg, WP_002388895.1, 1261557.3.1324_13.peg, 1261557.3.1322.peg, EFS1_RS06830, WP_002357585.1, 1261557.3.1323_1.peg